De Novo Triacylglycerol Biosynthesis TG(i-24:0/8:0/20:0) (PW151356)

Organism: Mus musculus
Category: Metabolic
Propagated by homology from PW043711

Summary
A triglyceride (TG, triacylglycerol, TAG, or triacylglyceride) is an ester derived from glycerol and three fatty acids. Triglycerides are the main constituents of body fat in humans and other animals, as well as vegetable fat. They are also present in the blood to enable the bidirectional transference of adipose fat and blood glucose from the liver, and are a major component of human skin oils. (Wikipedia) De novo biosynthesis of triglycerides is also known as the phosphatidic acid pathway, and it is mainly associated with the liver and adipose tissue. All membrane-localized enzymes are coloured dark green in the image. First, dihydroxyacetone phosphate (or glycerone phosphate) from glycolysis is used by the cytosolic enzyme glycerol-3-phosphate dehydrogenase [NAD(+)] to synthesize sn-glycerol 3-phosphate. Second, the mitochondrial outer membrane enzyme glycerol-3-phosphate acyltransferase esterifies an acyl-group to the sn-1 position of sn-glycerol 3-phosphate to form 1-acyl-sn-glycerol 3-phosphate (lysophosphatidic acid or LPA). The next three steps are localized to the endoplasmic reticulum membrane. The enzyme 1-acyl-sn-glycerol-3-phosphate acyltransferase converts LPA into phosphatidic acid (1,2-diacyl-sn-glycerol 3-phosphate) by esterifying an acyl-group to the sn-2 position of the glycerol backbone. Next, magnesium-dependent phosphatidate phosphatase catalyzes the conversion of phosphatidic acid into diacylglycerol. Last, the enzyme diacylglycerol O-acyltransferase synthesizes triacylglycerol from diacylglycerol and a fatty acyl-CoA.

Proteins
Glycerol-3-phosphate dehydrogenase [NAD(+)], cytoplasmic (Gpd1, P13707)

Metabolites
Coenzyme A; DG(i-24:0/8:0/0:0); Dihydroxyacetone phosphate; Eicosanoyl-CoA; Glycerol 3-phosphate; Hydrogen Ion; Isotetracosanoyl-CoA; LysoPA(i-24:0/0:0); NAD; NADH; Octanoyl-CoA; PA(i-24:0/8:0); Phosphate; TG(i-24:0/8:0/20:0); Water

Reactions among these elements
1. Dihydroxyacetone phosphate + NADH => Glycerol 3-phosphate + NAD; enzyme: Glycerol-3-phosphate dehydrogenase [NAD(+)], cytoplasmic (Gpd1)
2. Isotetracosanoyl-CoA + Glycerol 3-phosphate => Coenzyme A + LysoPA(i-24:0/0:0); enzyme: Glycerol-3-phosphate acyltransferase (Gpam)
3. LysoPA(i-24:0/0:0) + Octanoyl-CoA => Coenzyme A + PA(i-24:0/8:0); enzyme: 1-Acyl-sn-glycerol-3-phosphate acyltransferase
4. PA(i-24:0/8:0) + Water => DG(i-24:0/8:0/0:0) + Phosphate; enzyme: Phosphatidate phosphatase
5. DG(i-24:0/8:0/0:0) + Eicosanoyl-CoA => TG(i-24:0/8:0/20:0) + Coenzyme A; enzyme: Diacylglycerol O-acyltransferase